SRR9220328.asm1 (Gibbons-Lab/2021_microbiome_course_data): Murein Biosynthesis
Organism: an organism or community that the file does not name
12 reactions and 9 genes.
The model file names no subsystems; reactions are grouped by the subsystem or pathway that their identifiers have in BiGG, VMH, KEGG or MetaCyc, so a group may be only a fragment of its pathway.

- N-Acetyl-D-mannosamine + H2O + Phosphoenolpyruvate <-> N-Acetylneuraminate + Phosphate in the cytosol. N-Acetylneuraminate pyruvate-lyase (EC 2.5.1.56), no gene assigned.
- H2O + Two linked disacharide pentapeptide and tripeptide murein units (uncrosslinked, middle of chain) -> D-Alanine + Two linked disacharide tetrapeptide and tripeptide murein units (uncrosslinked, middle of chain) in the periplasm. Murein D,D-carboxypeptidase (murein5p3p) (periplasm) (EC 3.4.16.4), encoded by k141_33_109 or k141_52_152.
- 2 Undecaprenyl-diphospho-N-acetylmuramoyl-(N-acetylglucosamine)-L-ala-D-glu-meso-2,6-diaminopimeloyl-D-ala-D-ala [cytosol] -> 2 H+ [cytosol] + Two linked disacharide pentapeptide murein units (uncrosslinked, middle of chain) [periplasm] + 2 Undecaprenyl diphosphate [cytosol]. Murein polymerizing transglycosylase, encoded by k141_1_60 or k141_37_12 or k141_38_45 or k141_46_54 or (k141_1_60 and k141_37_12) or (k141_37_12 and k141_46_54) or (k141_37_12 and k141_52_195).
- Two linked disacharide pentapeptide murein units (uncrosslinked, middle of chain) -> D-Alanine + Two disacharide linked murein units, pentapeptide crosslinked tetrapeptide (A2pm->D-ala) (middle of chain) in the periplasm. Murein crosslinking transpeptidase 1A:(A2pm->D-ala) (periplasm), encoded by k141_1_60 or k141_33_50 or k141_46_204 or k141_46_54 or k141_52_195 or (k141_1_60 and k141_33_50 and k141_46_204) or (k141_33_50 and k141_46_204 and k141_46_54).
- H2O + Two disacharide linked murein units, pentapeptide crosslinked tetrapeptide (A2pm->D-ala) (middle of chain) -> D-Alanine + Two disacharide linked murein units, tetrapeptide corsslinked tetrapeptide (A2pm->D-ala) (middle of chain) in the periplasm. Murein D,D-carboxypeptidase (murein5px4p) (periplasm) (EC 3.4.16.4), encoded by k141_33_109 or k141_52_152.
- Two linked disacharide pentapeptide murein units (uncrosslinked, middle of chain) -> D-Alanyl-D-alanine + Two disacharide linked murein units, pentapeptide corsslinked tripeptide (A2pm->A2pm) (middle of chain) in the periplasm. Murein crosslinking transpeptidase 1B:(A2pm->A2pm) (periplasm), encoded by k141_1_60 or k141_46_204 or k141_46_54 or k141_52_195.
- H2O + Two disacharide linked murein units, pentapeptide corsslinked tripeptide (A2pm->A2pm) (middle of chain) -> D-Alanyl-D-alanine + Two disacharide linked murein units, tripeptide crosslinked tripeptide (A2pm->A2pm) (middle of chain) in the periplasm. Murein L,D-carboxypeptidase (murein5px3p) (periplasm) (EC 3.4.17.13), no gene assigned.
- H2O + Two linked disacharide pentapeptide murein units (uncrosslinked, middle of chain) -> D-Alanine + Two linked disacharide pentapeptide and tetrapeptide murein units (uncrosslinked, middle of chain) in the periplasm. Murein D,D-carboxypeptidase (murein5p5p) (periplasm) (EC 3.4.16.4), encoded by k141_33_109 or k141_52_152.
- H2O + Two linked disacharide pentapeptide and tetrapeptide murein units (uncrosslinked, middle of chain) -> D-Alanine + Two linked disacharide tetrapeptide murein units (uncrosslinked, middle of chain) in the periplasm. Murein D,D-carboxypeptidase (murein5p4p) (periplasm) (EC 3.4.16.4), encoded by k141_33_109 or k141_52_152.
- Two linked disacharide pentapeptide murein units (uncrosslinked, middle of chain) [periplasm] + Undecaprenyl-diphospho-N-acetylmuramoyl-(N-acetylglucosamine)-L-ala-D-glu-meso-2,6-diaminopimeloyl-D-ala-D-ala [cytosol] -> H+ [cytosol] + Three linked disacharide pentapeptide murein units (uncrosslinked, middle of chain) [periplasm] + Undecaprenyl diphosphate [cytosol]. Murein polymerizing transglycosylase 2 (three linked units), encoded by k141_1_60 or k141_37_12 or k141_46_54 or (k141_1_60 and k141_37_12) or (k141_37_12 and k141_46_54) or (k141_37_12 and k141_52_195).
- Three linked disacharide pentapeptide murein units (uncrosslinked, middle of chain) -> 2 D-Alanine + Three disacharide linked murein units (pentapeptide crosslinked tetrapeptide (A2pm->D-ala) tetrapeptide corsslinked tetrapeptide (A2pm->D-ala)) (middle of chain) in the periplasm. Murein crosslinking transpeptidase 1A:(A2pm->D-ala) (periplasm), encoded by k141_1_60 or k141_33_50 or k141_46_204 or k141_46_54 or k141_52_195 or (k141_1_60 and k141_33_50 and k141_46_204) or (k141_33_50 and k141_46_204 and k141_46_54).
- H2O + Three disacharide linked murein units (pentapeptide crosslinked tetrapeptide (A2pm->D-ala) tetrapeptide corsslinked tetrapeptide (A2pm->D-ala)) (middle of chain) -> D-Alanine + Three disacharide linked murein units (tetrapeptide crosslinked tetrapeptide (A2pm->D-ala) & tetrapeptide corsslinked tetrapeptide (A2pm->D-ala)) (middle of chain) in the periplasm. Murein D,D-carboxypeptidase (murein5px4px4p) (periplasm) (EC 3.4.16.4), encoded by k141_33_109 or k141_52_152.